# Degradation of aromatic compounds - Arvicanthis niloticus (African grass rat)
KEGG pathway anu01220
Organism: Arvicanthis niloticus (African grass rat) (Eukaryotes > Animals > Mammals > Rodents)
Projected from a reference pathway through KEGG orthologs, so not all of it need apply to this organism.
Class: Pathway map

Reactions
epsilon-Caprolactone => 6-Hydroxyhexanoic acid. epsilon-Caprolactone + H2O <=> 6-Hydroxyhexanoic acid (R03751, EC 3.1.1.17). Catalysed by gluconolactonase: Rgn (117694442).
6-Hydroxyhexanoic acid => Adipate semialdehyde. 6-Hydroxyhexanoic acid + NADP+ <=> Adipate semialdehyde + NADPH + H+ (R05231, EC 1.1.1.2). Catalysed by alcohol dehydrogenase (NADP+): Akr1a1 (117708965).
1-Hydroxymethylnaphthalene => 1-Naphthaldehyde. 1-Hydroxymethylnaphthalene + NAD+ <=> 1-Naphthaldehyde + NADH + H+ (R06917, EC 1.1.1.1). Catalysed by S-(hydroxymethyl)glutathione dehydrogenase / alcohol dehydrogenase: 117707293.
(2-Naphthyl)methanol => 2-Naphthaldehyde. (2-Naphthyl)methanol + NAD+ <=> 2-Naphthaldehyde + NADH + H+ (R06927, EC 1.1.1.1). Catalysed by S-(hydroxymethyl)glutathione dehydrogenase / alcohol dehydrogenase: 117707293.
